Nitrotoluene degradation in Helicobacter cinaedi ATCC BAA-847
Subsystem of Path2Models BMID000000142309, a genome-scale metabolic model of Helicobacter cinaedi ATCC BAA-847. It holds 1 reaction and 4 genes.
The model assigns no subsystems; reactions are grouped by the KEGG pathway of their KEGG reaction, so a group may be only a fragment of its pathway. Arrows are two-way because the pipeline did not curate directions.

1. R08034, EC 1.12.7.2, 1.12.99.6, 1.2.7.1, 1.2.7.4, 1.2.99.2, 2.1.1.245
   2,4-Diamino-6-nitrotoluene ⇌ 2,4-Diamino-6-hydroxylaminotoluene  (intracellular)
   Genes: HCBAA847_0403 or HCBAA847_0404 or HCBAA847_0405 or HCBAA847_0406
   KEGG R08034